lane122s000601_bin.4.o (franciscozorrilla/soil_auxo): Purine and Pyrimidine Biosynthesis
Organism: an organism or community that the file does not name
22 reactions and 14 genes.
The model file names no subsystems; reactions are grouped by the subsystem or pathway that their identifiers have in BiGG, VMH, KEGG or MetaCyc, so a group may be only a fragment of its pathway.

- L-Aspartate + GTP + IMP → N6-(1,2-Dicarboxyethyl)-AMP + GDP + 2 H+ + Phosphate in the cytosol. Adenylosuccinate synthase (EC 6.3.4.4), no gene assigned. Rhea 15753, 15754; KEGG R01135; MetaNetX MNXR95495.
- N6-(1,2-Dicarboxyethyl)-AMP ⇌ AMP + Fumarate in the cytosol. Adenylsuccinate lyase (EC 4.3.2.2), encoded by k141_637973_flag_1_multi_3_9679_len_13896_6. Rhea 16853, 16854; KEGG R01083; MetaNetX MNXR95493.
- (S)-2-[5-Amino-1-(5-phospho-D-ribosyl)imidazole-4-carboxamido]succinate ⇌ 5-Amino-1-(5-Phospho-D-ribosyl)imidazole-4-carboxamide + Fumarate in the cytosol. Adenylosuccinate lyase (EC 4.3.2.2), encoded by k141_637973_flag_1_multi_3_9679_len_13896_6. Rhea 23920, 23921; KEGG R04559; MetaNetX MNXR108966.
- 10-Formyltetrahydrofolate + 5-Amino-1-(5-Phospho-D-ribosyl)imidazole-4-carboxamide ⇌ 5-Formamido-1-(5-phospho-D-ribosyl)imidazole-4-carboxamide + 5,6,7,8-Tetrahydrofolate in the cytosol. Phosphoribosylaminoimidazolecarboxamide formyltransferase (EC 2.1.2.3), encoded by k141_536987_flag_0_multi_5_8007_len_37035_27. Rhea 22192, 22193; KEGG R04560; MetaNetX MNXR95639.
- H2O + IMP ⇌ 5-Formamido-1-(5-phospho-D-ribosyl)imidazole-4-carboxamide in the cytosol. IMP cyclohydrolase (EC 2.1.2.3, 3.5.4.10), encoded by k141_536987_flag_0_multi_5_8007_len_37035_27. Rhea 18445, 18446; KEGG R01127; MetaNetX MNXR100783.
- 10-Formyltetrahydrofolate + N1-(5-Phospho-D-ribosyl)glycinamide ⇌ N2-Formyl-N1-(5-phospho-D-ribosyl)glycinamide + H+ + 5,6,7,8-Tetrahydrofolate in the cytosol. Phosphoribosylglycinamide formyltransferase (EC 2.1.2.2), encoded by k141_439429_flag_0_multi_5_9955_len_13342_9. Rhea 15053, 15054; KEGG R04325; MetaNetX MNXR99623.
- ATP + N2-Formyl-N1-(5-phospho-D-ribosyl)glycinamide + L-Glutamine + H2O → ADP + 2-(Formamido)-N1-(5-phospho-D-ribosyl)acetamidine + L-Glutamate + 2 H+ + Phosphate in the cytosol. Phosphoribosylformylglycinamidine synthase (EC 6.3.5.3), encoded by k141_103149_flag_0_multi_5_9953_len_13026_2. Rhea 17129, 17130; MetaNetX MNXR138721.
- ATP + 2-(Formamido)-N1-(5-phospho-D-ribosyl)acetamidine → ADP + 5-amino-1-(5-phospho-D-ribosyl)imidazole + H+ + Phosphate in the cytosol. Phosphoribosylaminoimidazole synthase (EC 6.3.3.1), encoded by k141_439429_flag_0_multi_5_9955_len_13342_10. Rhea 23032, 23033; MetaNetX MNXR138720.
- 5-amino-1-(5-phospho-D-ribosyl)imidazole + ATP + Bicarbonate → 5-phosphoribosyl-5-carboxyaminoimidazole + ADP + H+ + Phosphate in the cytosol. Phosphoribosylaminoimidazole carboxylase (EC 6.3.4.18), no gene assigned. Rhea 19317, 19318; MetaNetX MNXR95644.
- 5-amino-1-(5-phospho-D-ribosyl)imidazole-4-carboxylate ⇌ 5-phosphoribosyl-5-carboxyaminoimidazole in the cytosol. Phosphoribosylaminoimidazole carboxylase (mutase rxn) (EC 5.4.99.18), encoded by k141_167335_flag_0_multi_4_7020_len_14207_7. Rhea 13193, 13194; KEGG R07405; MetaNetX MNXR95645.
- ATP + L-Glutamine + H2O + UTP → ADP + CTP + L-Glutamate + 2 H+ + Phosphate in the cytosol. CTP synthase (glutamine) (EC 6.3.4.2), encoded by k141_20952_flag_0_multi_3_9982_len_19878_9. Rhea 26426, 26427; KEGG R00573; MetaNetX MNXR96945.
- (S)-Dihydroorotate + Ubiquinone-8 → Orotate + Ubiquinol-8 in the cytosol. Dihydoorotic acid dehydrogenase (quinone8), encoded by k141_327085_flag_0_multi_4_9304_len_18947_10. Rhea 28687, 28688; MetaNetX MNXR97418.
- Orotidine 5'-phosphate + Diphosphate ⇌ Orotate + 5-Phospho-alpha-D-ribose 1-diphosphate in the cytosol. Orotate phosphoribosyltransferase (EC 2.4.2.10), encoded by k141_29515_flag_1_multi_6_5344_len_24009_22. Rhea 10380, 10381; KEGG R01870; MetaNetX MNXR102231.
- L-Glutamine + H2O + 5-Phospho-alpha-D-ribose 1-diphosphate → L-Glutamate + Diphosphate + 5-Phospho-beta-D-ribosylamine in the cytosol. Glutamine phosphoribosyldiphosphate amidotransferase (EC 2.4.2.14), no gene assigned. Rhea 14905, 14906; KEGG R01072; MetaNetX MNXR100287.
- ATP + Glycine + 5-Phospho-beta-D-ribosylamine ⇌ ADP + N1-(5-Phospho-D-ribosyl)glycinamide + H+ + Phosphate in the cytosol. Phosphoribosylglycinamide synthase (EC 6.3.4.13), encoded by k141_536987_flag_0_multi_5_8007_len_37035_24. KEGG R04144; MetaNetX MNXR103139.
- (S)-Dihydroorotate + Menaquinone 8 → Menaquinol 8 + Orotate in the cytosol. Dihydroorotic acid (menaquinone-8), encoded by k141_327085_flag_0_multi_4_9304_len_18947_10. Rhea 29199, 29200; MetaNetX MNXR97421.
- (S)-Dihydroorotate + H2O ⇌ N-Carbamoyl-L-aspartate + H+ in the cytosol. Dihydroorotase (EC 3.5.2.3), encoded by k141_291661_flag_0_multi_5_5269_len_7679_7. Rhea 24296, 24297; KEGG R01993; MetaNetX MNXR97428.
- H2O + IMP + NAD+ → H+ + NADH + Xanthosine 5'-phosphate in the cytosol. IMP dehydrogenase (EC 1.1.1.205), encoded by k141_269374_flag_1_multi_5_0000_len_13887_9. Rhea 11708, 11709; KEGG R01130; MetaNetX MNXR100830.
- ATP + Ammonium + Xanthosine 5'-phosphate → AMP + GMP + 2 H+ + Diphosphate in the cytosol. GMP synthase (EC 6.3.5.2), encoded by k141_402308_flag_1_multi_5_0000_len_11346_3. Rhea 18301, 18302; KEGG R01230; MetaNetX MNXR100383.
- ATP + L-Glutamine + H2O + Xanthosine 5'-phosphate → AMP + L-Glutamate + GMP + 2 H+ + Diphosphate in the cytosol. GMP synthase (EC 6.3.5.2), encoded by k141_269374_flag_1_multi_5_0000_len_13887_11 or k141_402308_flag_1_multi_5_0000_len_11346_3. Rhea 11680, 11681; KEGG R01231; MetaNetX MNXR100384.
- H+ + Orotidine 5'-phosphate → CO2 + UMP in the cytosol. Orotidine-5'-phosphate decarboxylase (EC 4.1.1.23), no gene assigned. Rhea 11596, 11597; KEGG R00965; MetaNetX MNXR102190.
- 5-amino-1-(5-phospho-D-ribosyl)imidazole-4-carboxylate + L-Aspartate + ATP → (S)-2-[5-Amino-1-(5-phospho-D-ribosyl)imidazole-4-carboxamido]succinate + ADP + H+ + Phosphate in the cytosol. Phosphoribosylaminoimidazolesuccinocarboxamide synthase (EC 6.3.2.6), no gene assigned. Rhea 22628, 22629; KEGG R04591; MetaNetX MNXR108987.